Vitamin B6 metabolism in Escherichia coli BCE002 MS12
Subsystem of AGORA2 Escherichia coli BCE002 MS12, a genome-scale metabolic model of Escherichia coli BCE002 MS12, version 2.01. It holds 15 reactions and 19 genes.

1. Erythrose 4-phosphate dehydrogenase (E4PD), EC 1.2.1.72
   D-Erythrose 4-phosphate + H2O + NAD+ <-> 4-Phospho-D-erythronate + 2 H+ + NADH  (cytosol)
   Genes: 1116112.3.1718.peg
   MetaNetX MNXR1822

2. Erythronate 4-phosphate (4per) dehydrogenase (PERD), EC 1.1.1.290
   4-Phospho-D-erythronate + NAD+ <-> H+ + NADH + 2-Oxo-3-hydroxy-4-phosphobutanoate  (cytosol)
   Genes: 1116112.3.2509_3.peg
   MetaNetX MNXR4160

3. O-Phospho-4-hydroxy-L-threonine:2-oxoglutarate aminotransferase (OHPBAT), EC 2.6.1.52
   L-glutamate + 2-Oxo-3-hydroxy-4-phosphobutanoate <-> 2-Oxoglutarate + O-Phospho-4-hydroxy-L-threonine  (cytosol)
   Genes: 1116112.3.1122.peg
   MetaNetX MNXR32039

4. 4-Hydroxy-L-threonine synthase (4HTHRS), EC 4.2.3.1
   H2O + O-Phospho-4-hydroxy-L-threonine -> 4-Hydroxy-L-threonine + phosphate  (cytosol)
   Genes: WP_000781063.1 or ECBCE002MS12_RS00015
   MetaNetX MNXR239

5. NAD-dependent threonine 4-phosphate dehydrogenase (PHTHRDH), EC 1.1.1.262
   NAD+ + O-Phospho-4-hydroxy-L-threonine <-> 2-Amino-3-oxo-4-phosphonooxybutyrate + H+ + NADH  (cytosol)
   Genes: 1116112.3.238_6.peg
   MetaNetX MNXR85368

6. 4-hydroxythreonine-4-phosphate dehydrogenase (AMOPBHL), EC 1.1.1.262
   2-Amino-3-oxo-4-phosphonooxybutyrate + H+ -> 3-Amino-2-oxopropyl phosphate + CO2  (cytosol)
   Genes: WP_000241259.1 or ECBCE002MS12_RS21885
   MetaNetX MNXR85587

7. pyridoxine 5-phosphate synthase (PDX5PSYN), EC 2.6.99.2
   3-Amino-2-oxopropyl phosphate + 1-deoxy-D-xylulose 5-phosphate -> 2 H2O + H+ + Pyridoxine 5-phosphate + phosphate  (cytosol)
   Genes: 1116112.3.2858.peg
   MetaNetX MNXR8716

8. Pyridoxine 5-Phosphate Oxidase (PDX5PO), EC 1.4.3.5
   O2 + Pyridoxine 5-phosphate -> Hydrogen peroxide + Pyridoxal 5-phosphate  (cytosol)
   Genes: 1116112.3.1894.peg
   MetaNetX MNXR4138

9. Pyridoxal 5-Phosphate Phosphatase (PYDXPP), EC 3.1.3.74
   H2O + Pyridoxal 5-phosphate -> phosphate + Pyridoxal  (cytosol)
   Genes: 1116112.3.2643_16.peg
   Rhea 20536; KEGG R00173; MetaNetX MNXR103368

10. Pyridoxal Kinase (PYDXK), EC 2.7.1.35
   ATP + Pyridoxal -> ADP + H+ + Pyridoxal 5-phosphate  (cytosol)
   Genes: 1116112.3.1892_11.peg or 1116112.3.2712_11.peg
   Rhea 10227; KEGG R00174; MetaNetX MNXR103361

11. pyridoxine 5-phosphate oxidase (anaerboic (PDX5PO2), EC 1.4.3.5
   NAD+ + Pyridoxine 5-phosphate -> H+ + NADH + Pyridoxal 5-phosphate  (cytosol)

12. 4-(phosphonooxy)threonine:NAD oxidoreductase (POTOR)
   NAD+ + O-Phospho-4-hydroxy-L-threonine <-> 3-Amino-2-oxopropyl phosphate + CO2 + NADH  (cytosol)
   Genes: WP_000241259.1 or ECBCE002MS12_RS21885

13. Pyridoxamine Kinase (PYDAMK), EC 2.7.1.35
   ATP + Pyridoxamine -> ADP + H+ + Pyridoxamine 5-phosphate  (cytosol)
   Genes: (WP_000789751.1 or ECBCE002MS12_RS14045 or ECBCE002MS12_RS10135) or (WP_001396892.1 or ECBCE002MS12_RS00020)
   Rhea 25107; KEGG R02493; MetaNetX MNXR103357

14. Pyridoxamine 5-Phosphate Oxidase (PYAM5POr), EC 1.4.3.5
   H2O + O2 + Pyridoxamine 5-phosphate -> Hydrogen peroxide + Ammonium + Pyridoxal 5-phosphate  (cytosol)
   Genes: ECBCE002MS12_RS14035
   MetaNetX MNXR84084

15. Pyridoxine Kinase (PYDXNK), EC 2.7.1.35
   ATP + Pyridoxine -> ADP + H+ + Pyridoxine 5-phosphate  (cytosol)
   Genes: (WP_000789751.1 or ECBCE002MS12_RS14045 or ECBCE002MS12_RS10135) or (ECBCE002MS12_RS00020 or WP_001396892.1)
   Rhea 25111; KEGG R01909; MetaNetX MNXR103362